Gut microbiome atlas model msp_0396: Reactions with no subsystem (part 2 of 2)
Organism: Adlercreutzia equolifaciens (metagenomic species pangenome msp_0396)
400 reactions.

197. NADH:ubiquinone oxidoreductase (rxn06108), EC 1.6.5.3
   NADH + H+ + Q -> NAD + QH2  (cytosol)

198. ATP:protein-L-histidine N(pi)-phosphotransferase (rxn06197), EC 2.7.13.1
   ADP + H+ + Protein N-pros-phosphohistidine -> ATP + Protein histidine  (cytosol)

199. rxn06285, EC 2.1.1.72
   S-Adenosyl-L-methionine + DNA adenine -> S-Adenosyl-homocysteine + H+ + DNA 6-methylaminopurine  (cytosol)

200. alpha-L-fucoside fucohydrolase (rxn06328), EC 3.2.1.51
   H2O + alpha-L-Fucoside -> Alcohol + L-Fucose  (cytosol)

201. (3R)-3-Hydroxyacyl-CoA hydro-lyase (rxn06347), EC 4.2.1.17
   (R)-3-Hydroxyacyl-CoA <-> H2O + cis-2,3-Dehydroacyl-CoA  (cytosol)

202. rxn06394, EC 3.2.1.18
   H2O + GM3 -> Neu5Ac + LacCer  (cytosol)

203. 5,10-Methylenetetrahydrofolate:tRNA-UpsiC (rxn06459), EC 2.1.1.74
   5-10-Methylenetetrahydrofolate + FADH2 + tRNA UpsiC -> FAD + Tetrahydrofolate + tRNA TpsiC  (cytosol)

204. tRNA-guanine:queuine tRNA-ribosyltransferase (rxn06485), EC 2.4.2.29
   Base Q + tRNA guanine -> H+ + Guanine + tRNA queuine  (cytosol)

205. Monocarboxylic acid amide amidohydrolase (rxn06522), EC 3.5.1.4
   H2O + Monocarboxylic acid amide -> NH3 + Carboxylic acid  (cytosol)

206. NADH:protein-disulfide oxidoreductase (rxn06525), EC 1.8.1.8
   NAD + Protein dithiol -> NADH + H+ + Protein disulfide  (cytosol)

207. NADPH:protein-disulfide oxidoreductase (rxn06526), EC 1.8.1.8
   NADP + Protein dithiol <-> NADPH + H+ + Protein disulfide  (cytosol)

208. Hydrogen:ferricytochrome-c3 oxidoreductase (rxn06557), EC 1.12.2.1
   2 H2 + Ferricytochrome c3 -> 4 H+ + Ferrocytochrome c3  (cytosol)

209. S-(2-Hydroxyacyl)glutathione hydrolase (rxn06584), EC 3.1.2.6
   H2O + S-(2-Hydroxyacyl)glutathione -> GSH + 2-Hydroxy carboxylate  (cytosol)

210. arsenate reductase (rxn08171), EC 1.20.4.1
   2 GSH + 2 H+ + Arsenate <-> H2O + Oxidized glutathione + Arsenite  (cytosol)

211. 2'-Deoxyribonucleoside triphosphate:oxydized-thioredoxin (rxn06648), EC 1.17.4.2
   Ribonucleoside triphosphate + trdrd -> H2O + 2'-Deoxyribonucleoside triphosphate + trdox  (cytosol)

212. Biotin:apo-[acetyl-CoA:carbondioxide ligase (ADP-forming)] ligase (rxn06726), EC 6.3.4.15
   ATP + H+ + BIOT + Apo-[acetyl-CoA carboxylase] -> PPi + AMP + Holo-[acetyl-CoA carboxylase]  (cytosol)

213. rxn06760, EC 3.2.1.18
   H2O + GD1a -> Neu5Ac + GM1  (cytosol)

214. D-Galactosyl-N-acetyl-D-galactosaminyl-(N-acetylneuraminyl)-D- (rxn06751), EC 3.2.1.23
   H2O + GM1 -> Galactose + GM2  (cytosol)

215. rxn06752, EC 3.2.1.18
   H2O + GM2 -> Neu5Ac + GA2  (cytosol)

216. Formate acetyltransferase-glycine (rxn06768), EC 1.97.1.4
   S-Adenosyl-L-methionine + Dihydroflavodoxin + [Formate C-acetyltransferase]-glycine <-> L-Methionine + 5'-Deoxyadenosine + Flavodoxin semiquinone + [Formate C-acetyltransferase]-glycin-2-yl radical  (cytosol)

217. Aminotransferase (rxn11347)
   L-Methionine + 3MOP <-> L-Isoleucine + 4-methylthio 2-oxobutyrate  (cytosol)

218. Cyanoglycoside glucohydrolase (rxn06823), EC 3.2.1.21
   H2O + Cyanoglycoside -> D-Glucose + Cyanohydrin  (cytosol)

219. rxn06889, EC 1.1.1.1
   cis-3-Chloro-2-propene-1-ol -> 2 H+ + cis-3-Chloroallyl aldehyde  (cytosol)

220. Formyl-L-methionyl peptide amidohydrolase (rxn06947), EC 3.5.1.88
   H2O + Formyl-L-methionyl peptide <-> Formate + H+ + Methionyl peptide  (cytosol)

221. rubredoxin:superoxide oxidoreductase (rxn06958), EC 1.15.1.2
   2 H+ + O2- + Reduced rubredoxin <-> H2O2 + Oxidized rubredoxin  (cytosol)

222. rxn07056, EC 3.5.1.1, 3.5.1.2, 3.5.1.3, 3.5.1.4, 3.5.1.5, 3.5.1.6, 3.5.1.12, 3.5.1.19, 3.5.1.20, 3.5.1.29, 3.5.1.30, 3.5.1.35, 3.5.1.38, 3.5.1.42, 3.5.1.43, 3.5.1.44
   H2O + Amide -> NH3 + Carboxylic acid  (cytosol)

223. rxn07059, EC 3.5.3.5, 3.5.3.6, 3.5.3.9, 3.5.3.12, 3.5.3.13
   NH3 + Amide -> H2O + H+ + Amidines  (cytosol)

224. alpha-D-glucuronate:N-acetyl-beta-D-galactosaminyl-(1->4)-beta-D- (rxn07241), EC 2.4.1.226
   UDPglucuronate + N-Acetyl-beta-D-galactosaminyl-(1->4)-beta-D- glucuronosylproteoglycan <-> UDP + beta-D-Glucuronosyl-(1->3)-N-acetyl-beta-D-galactosaminyl-(1->4)- beta-D-glucuronosylproteoglycan  (cytosol)

225. rxn07846, EC 4.6.1.-
   2 GTP <-> 2 PPi + cdiGMP  (cytosol)

226. 2-acyl-glycerophospho-ethanolamine acyltransferase (n-C12:0) (rxn07946), EC 2.3.1.40
   ATP + H+ + ddca + 2-Acyl-sn-glycero-3-phosphoethanolamine dodecanoyl -> PPi + AMP + phosphatidylethanolamine didodecanoyl  (cytosol)

227. 2-acyl-glycerophospho-ethanolamine acyltransferase (n-C14:0) (rxn07947), EC 2.3.1.40
   ATP + H+ + Myristic acid + 2-Acyl-sn-glycero-3-phosphoethanolamine tetradecanoyl -> PPi + AMP + phosphatidylethanolamine ditetradecanoyl  (cytosol)

228. 2-acyl-glycerophospho-ethanolamine acyltransferase (n-C14:1) (rxn07948), EC 2.3.1.40
   ATP + H+ + tetradecenoate + 2-Acyl-sn-glycero-3-phosphoethanolamine tetradec-7-enoyl -> PPi + AMP + phosphatidylethanolamine ditetradec-7-enoyl  (cytosol)

229. 2-acyl-glycerophospho-ethanolamine acyltransferase (n-C16:0) (rxn07949), EC 2.3.1.40
   ATP + H+ + Palmitate + 2-Acyl-sn-glycero-3-phosphoethanolamine (n-C16:0) -> PPi + AMP + phosphatidylethanolamine dihexadecanoyl  (cytosol)

230. 2-acyl-glycerophospho-ethanolamine acyltransferase (n-C16:1) (rxn07950), EC 2.3.1.40
   ATP + H+ + hexadecenoate + 2-Acyl-sn-glycero-3-phosphoethanolamine hexadec-9-enoyl -> PPi + AMP + phosphatidylethanolamine dihexadec-9enoyl  (cytosol)

231. 2-acyl-glycerophospho-ethanolamine acyltransferase (n-C18:0) (rxn07951), EC 2.3.1.40
   ATP + H+ + ocdca + 2-Acyl-sn-glycero-3-phosphoethanolamine (n-C18:0) -> PPi + AMP + phosphatidylethanolamine dioctadecanoyl  (cytosol)

232. 2-acyl-glycerophospho-ethanolamine acyltransferase (n-C18:1) (rxn07952), EC 2.3.1.40
   ATP + H+ + octadecenoate + 2-Acyl-sn-glycero-3-phosphoethanolamine octadec-11-enoyl -> PPi + AMP + phosphatidylethanolamine dioctadec-11-enoyl  (cytosol)

233. 2-acyl-glycerophospho-glycerol acyltransferase (n-C12:0) (rxn07960), EC 2.3.1.40
   ATP + H+ + ddca + 2-Acyl-sn-glycero-3-phosphoglycerol dodecanoyl -> PPi + AMP + Phosphatidylglycerol didodecanoyl  (cytosol)

234. 2-acyl-glycerophospho-glycerol acyltransferase (n-C14:0) (rxn07961), EC 2.3.1.40
   ATP + H+ + Myristic acid + 2-Acyl-sn-glycero-3-phosphoglycerol tetradecanoyl -> PPi + AMP + Phosphatidylglycerol ditetradecanoyl  (cytosol)

235. 2-acyl-glycerophospho-glycerol acyltransferase (n-C14:1) (rxn07962), EC 2.3.1.40
   ATP + H+ + tetradecenoate + 2-Acyl-sn-glycero-3-phosphoglycerol tetradec-7-enoyl -> PPi + AMP + Phosphatidylglycerol ditetradec-7-enoyl  (cytosol)

236. 2-acyl-glycerophospho-glycerol acyltransferase (n-C16:0) (rxn07963), EC 2.3.1.40
   ATP + H+ + Palmitate + 2-Acyl-sn-glycero-3-phosphoglycerol hexadecanoyl -> PPi + AMP + Phosphatidylglycerol dihexadecanoyl  (cytosol)

237. 2-acyl-glycerophospho-glycerol acyltransferase (n-C16:1) (rxn07964), EC 2.3.1.40
   ATP + H+ + hexadecenoate + 2-Acyl-sn-glycero-3-phosphoglycerol hexadec-9-enoyl -> PPi + AMP + Phosphatidylglycerol dihexadec-9-enoyl  (cytosol)

238. 2-acyl-glycerophospho-glycerol acyltransferase (n-C18:0) (rxn07965), EC 2.3.1.40
   ATP + H+ + ocdca + 2-Acyl-sn-glycero-3-phosphoglycerol octadecanoyl -> PPi + AMP + Phosphatidylglycerol dioctadecanoyl  (cytosol)

239. 2-acyl-glycerophospho-glycerol acyltransferase (n-C18:1) (rxn07966), EC 2.3.1.40
   ATP + H+ + octadecenoate + 2-Acyl-sn-glycero-3-phosphoglycerol octadec-11-enoyl -> PPi + AMP + Phosphatidylglycerol dioctadec-11-enoyl  (cytosol)

240. 3-oxoacyl-[acyl-carrier-protein] reductase (n-C12:1) (rxn07987), EC 1.1.1.100
   NADPH + H+ + 3-oxo-cis-dodec-5-enoyl-[acyl-carrier protein] -> NADP + (R)-3-hydroxy-cis-dodec-5-enoyl-[acyl-carrier protein]  (cytosol)

241. 3-oxoacyl-[acyl-carrier-protein] reductase (n-C14:1) (rxn07989), EC 1.1.1.100
   NADPH + H+ + 3-oxo-cis-myristol-7-eoyl-[acyl-carrier protein] -> NADP + (R)-3-hydroxy-cis-myristol-7-eoyl-[acyl-carrier protein]  (cytosol)

242. 3-oxoacyl-[acyl-carrier-protein] reductase (n-C16:1) (rxn07991), EC 1.1.1.100
   NADPH + H+ + 3-oxo-cis-palm-9-eoyl-[acyl-carrier protein] -> NADP + (R)-3-hydroxy-cis-palm-9-eoyl-[acyl-carrier protein]  (cytosol)

243. 3-oxoacyl-[acyl-carrier-protein] reductase (n-C18:0) (rxn07992), EC 1.1.1.100
   NADPH + H+ + 3-Oxooctadecanoyl-[acyl-carrier protein] -> NADP + R-3-Hydroxyoctadecanoyl-acyl-carrierprotein-  (cytosol)

244. 3-oxoacyl-[acyl-carrier-protein] reductase (n-C18:1) (rxn07993), EC 1.1.1.100
   NADPH + H+ + 3-oxo-cis-vacc-11-enoyl-[acyl-carrier protein] -> NADP + (R)-3-hydroxy-cis-vacc-11-enoyl-[acyl-carrier protein]  (cytosol)

245. 3-oxoacyl-[acyl-carrier-protein] reductase (n-C4:0) (rxn07994), EC 1.1.1.100
   NADPH + H+ + Acetoacetyl-ACP -> NADP + (R)-3-Hydroxyacyl-[acyl-carrier protein]  (cytosol)

246. 4-amino-2-methyl-5-phosphomethylpyrimidine synthetase (rxn08131)
   H2O + NAD + AIR -> NADH + 2 Formate + 4 H+ + 4-Amino-5-phosphomethyl-2-methylpyrimidine  (cytosol)

247. enoyl-[acyl-carrier-protein] reductase (NADH) (n-C12:1) (rxn08386), EC 1.3.1.9
   NADH + H+ + trans-3-cis-5-dodecenoyl-[acyl-carrier protein] -> NAD + cis-dodec-5-enoyl-[acyl-carrier protein]  (cytosol)

248. enoyl-[acyl-carrier-protein] reductase (NADH) (n-C14:1) (rxn08390), EC 1.3.1.9
   NADH + H+ + trans-3-cis-7-myristoleoyl-[acyl-carrier protein] -> NAD + Tetradecenoyl-ACP  (cytosol)

249. acyl-[acyl-carrier-protein] synthetase  (n-C14:1) (rxn08015), EC 6.2.1.20
   ATP + H+ + ACP + tetradecenoate <-> PPi + AMP + Tetradecenoyl-ACP  (cytosol)

250. 1-tetradec-7-enoyl-sn-glycerol 3-phosphate O-acyltransferase (n-C14:1) (rxn08085), EC 2.3.1.51
   Tetradecenoyl-ACP + 1-tetradec-7-enoyl-sn-glycerol 3-phosphate <-> ACP + 1,2-ditetradec-7-enoyl-sn-glycerol 3-phosphate  (cytosol)

251. tetradecanoyl-ACP:[acyl-carrier-protein] transferase (rxn05457), EC 2.3.1.1
   CoA + Myristoyl-ACP <-> Myristoyl-CoA + ACP  (cytosol)

252. myristoyl-glycerol-3-phosphate O-acyltransferase (rxn10203), EC 2.3.1.15
   Glycerol-3-phosphate + Myristoyl-CoA -> CoA + 1-tetradecanoyl-sn-glycerol 3-phosphate  (cytosol)

253. 1-tetradecanoyl-sn-glycerol 3-phosphate O-acyltransferase (n-C14:0) (rxn08084), EC 2.3.1.51
   Myristoyl-ACP + 1-tetradecanoyl-sn-glycerol 3-phosphate -> ACP + 1,2-ditetradecanoyl-sn-glycerol 3-phosphate  (cytosol)

254. acyl-[acyl-carrier-protein] synthetase (n-C14:0) (rxn08014), EC 6.2.1.20
   ATP + H+ + Myristic acid + ACP <-> PPi + AMP + Myristoyl-ACP  (cytosol)

255. glycerol-3-phosphate acyltransferase (C14:0) (rxn08547), EC 2.3.1.15
   Glycerol-3-phosphate + Myristoyl-ACP -> ACP + 1-tetradecanoyl-sn-glycerol 3-phosphate  (cytosol)

256. acyl-[acyl-carrier-protein] synthetase  (n-C16:0) (rxn08016), EC 6.2.1.20
   ATP + H+ + Palmitate + ACP <-> PPi + AMP + Palmitoyl-ACP  (cytosol)

257. 1-hexadecanoyl-sn-glycerol 3-phosphate O-acyltransferase (n-C16:0) (rxn08086), EC 2.3.1.51
   Palmitoyl-ACP + 1-hexadecanoyl-sn-glycerol 3-phosphate -> ACP + 1,2-dihexadecanoyl-sn-glycerol 3-phosphate  (cytosol)

258. acyl-[acyl-carrier-protein] synthetase  (n-C16:1) (rxn08017), EC 6.2.1.20
   ATP + H+ + ACP + hexadecenoate <-> PPi + AMP + Hexadecenoyl-ACP  (cytosol)

259. 1-hexadec-7-enoyl-sn-glycerol 3-phosphate O-acyltransferase (n-C16:1) (rxn08087), EC 2.3.1.51
   Hexadecenoyl-ACP + 1-hexadec-9-enoyl-sn-glycerol 3-phosphate -> ACP + 1,2-dihexadec-9-enoyl-sn-glycerol 3-phosphate  (cytosol)

260. acyl-[acyl-carrier-protein] synthetase  (n-C18:1) (rxn08018), EC 6.2.1.20
   ATP + H+ + ACP + octadecenoate -> PPi + AMP + Octadecenoyl-ACP  (cytosol)

261. 1-octadec-7-enoyl-sn-glycerol 3-phosphate O-acyltransferase (n-C18:1) (rxn08089), EC 2.3.1.51
   Octadecenoyl-ACP + 1-octadec-11-enoyl-sn-glycerol 3-phosphate <-> ACP + 1,2-dioctadec-11-enoyl-sn-glycerol 3-phosphate  (cytosol)

262. acyl-[acyl-carrier-protein] synthetase  (n-C12:0) (rxn08020), EC 6.2.1.20
   ATP + H+ + ddca + ACP <-> PPi + AMP + Dodecanoyl-ACP  (cytosol)

263. 1-tetradecanoyl-sn-glycerol 3-phosphate O-acyltransferase (n-C12:0) (rxn08083), EC 2.3.1.51
   Dodecanoyl-ACP + 1-dodecanoyl-sn-glycerol 3-phosphate -> ACP + 1,2-didodecanoyl-sn-glycerol 3-phosphate  (cytosol)

264. acyl-[acyl-carrier-protein] synthetase  (n-C8:0) (rxn08022), EC 6.2.1.20
   ATP + H+ + octanoate + ACP <-> PPi + AMP + Octanoyl-ACP  (cytosol)

265. glycerol-3-phosphate acyltransferase (C14:1) (rxn08548), EC 2.3.1.15
   Glycerol-3-phosphate + Tetradecenoyl-ACP <-> ACP + 1-tetradec-7-enoyl-sn-glycerol 3-phosphate  (cytosol)

266. glycerol-3-phosphate acyltransferase (C18:1) (rxn08552), EC 2.3.1.15
   Glycerol-3-phosphate + Octadecenoyl-ACP <-> ACP + 1-octadec-11-enoyl-sn-glycerol 3-phosphate  (cytosol)

267. CDP-diacylglycerol synthetase (n-C12:0) (rxn08306), EC 2.7.7.41
   CTP + 1,2-didodecanoyl-sn-glycerol 3-phosphate <-> PPi + CDP-1,2-didodecanoylglycerol  (cytosol)

268. Phosphatidylglycerol synthase (n-C12:0) (rxn09108), EC 2.7.8.5
   Glycerol-3-phosphate + CDP-1,2-didodecanoylglycerol <-> CMP + Phosphatidylglycerophosphate didodecanoyl  (cytosol)

269. phosphatidylglycerol phosphate phosphatase (n-C14:0) (rxn09101), EC 3.1.3.27
   H2O + Phosphatidylglycerophosphate didodecanoyl -> Phosphate + H+ + Phosphatidylglycerol didodecanoyl  (cytosol)

270. Phosphatidate phosphatase (n-C12:0) (rxn09062), EC 3.1.3.4
   H2O + 1,2-didodecanoyl-sn-glycerol 3-phosphate -> Phosphate + H+ + 1,2-Diacyl-sn-glycerol didodecanoyl  (cytosol)

271. diacylglycerol kinase (n-C12:0) (rxn08294), EC 2.7.1.107
   ATP + 1,2-Diacyl-sn-glycerol didodecanoyl -> ADP + 1,2-didodecanoyl-sn-glycerol 3-phosphate  (cytosol)

272. glycerol-3-phosphate acyltransferase (C12:0) (rxn08546), EC 2.3.1.15
   Glycerol-3-phosphate + Dodecanoyl-ACP -> ACP + 1-dodecanoyl-sn-glycerol 3-phosphate  (cytosol)

273. CDP-diacylglycerol synthetase (n-C18:1) (rxn08312), EC 2.7.7.41
   CTP + 1,2-dioctadec-11-enoyl-sn-glycerol 3-phosphate <-> PPi + CDP-1,2-dioctadec-11-enoylglycerol  (cytosol)

274. Phosphatidylglycerol synthase (n-C18:1) (rxn09114), EC 2.7.8.5
   Glycerol-3-phosphate + CDP-1,2-dioctadec-11-enoylglycerol <-> CMP + Phosphatidylglycerophosphate dioctadec-11-enoyl  (cytosol)

275. phosphatidylglycerol phosphate phosphatase (n-C18:1) (rxn09107), EC 3.1.3.27
   H2O + Phosphatidylglycerophosphate dioctadec-11-enoyl -> Phosphate + H+ + Phosphatidylglycerol dioctadec-11-enoyl  (cytosol)

276. Phosphatidate phosphatase (n-C18:1) (rxn09068), EC 3.1.3.4
   H2O + 1,2-dioctadec-11-enoyl-sn-glycerol 3-phosphate -> Phosphate + H+ + 1,2-Diacyl-sn-glycerol dioctadec-11-enoyl  (cytosol)

277. diacylglycerol kinase (n-C18:1) (rxn08300), EC 2.7.1.107
   ATP + 1,2-Diacyl-sn-glycerol dioctadec-11-enoyl -> ADP + 1,2-dioctadec-11-enoyl-sn-glycerol 3-phosphate  (cytosol)

278. CDP-diacylglycerol synthetase (n-C16:1) (rxn08310), EC 2.7.7.41
   CTP + 1,2-dihexadec-9-enoyl-sn-glycerol 3-phosphate <-> PPi + CDP-1,2-dihexadec-9-enoylglycerol  (cytosol)

279. Phosphatidylglycerol synthase (n-C16:1) (rxn09112), EC 2.7.8.5
   Glycerol-3-phosphate + CDP-1,2-dihexadec-9-enoylglycerol <-> CMP + Phosphatidylglycerophosphate dihexadec-9-enoyl  (cytosol)

280. phosphatidylglycerol phosphate phosphatase (n-C16:1) (rxn09105), EC 3.1.3.27
   H2O + Phosphatidylglycerophosphate dihexadec-9-enoyl -> Phosphate + H+ + Phosphatidylglycerol dihexadec-9-enoyl  (cytosol)

281. Phosphatidate phosphatase (n-C16:1) (rxn09066), EC 3.1.3.4
   H2O + 1,2-dihexadec-9-enoyl-sn-glycerol 3-phosphate -> Phosphate + H+ + 1,2-Diacyl-sn-glycerol dihexadec-9-enoyl  (cytosol)

282. diacylglycerol kinase (n-C16:1) (rxn08298), EC 2.7.1.107
   ATP + 1,2-Diacyl-sn-glycerol dihexadec-9-enoyl -> ADP + 1,2-dihexadec-9-enoyl-sn-glycerol 3-phosphate  (cytosol)

283. glycerol-3-phosphate acyltransferase (C16:1) (rxn08550), EC 2.3.1.15
   Glycerol-3-phosphate + Hexadecenoyl-ACP -> ACP + 1-hexadec-9-enoyl-sn-glycerol 3-phosphate  (cytosol)

284. CDP-diacylglycerol synthetase (n-C16:0) (rxn08309), EC 2.7.7.41
   CTP + 1,2-dihexadecanoyl-sn-glycerol 3-phosphate <-> PPi + CDP-1,2-dihexadecanoylglycerol  (cytosol)

285. Phosphatidylglycerol synthase (n-C16:0) (rxn09111), EC 2.7.8.5
   Glycerol-3-phosphate + CDP-1,2-dihexadecanoylglycerol -> CMP + Phosphatidylglycerophosphate dihexadecanoyl  (cytosol)

286. phosphatidylglycerol phosphate phosphatase (n-C16:0) (rxn09104), EC 3.1.3.27
   H2O + Phosphatidylglycerophosphate dihexadecanoyl -> Phosphate + H+ + Phosphatidylglycerol dihexadecanoyl  (cytosol)

287. Phosphatidate phosphatase (n-C16:0) (rxn09065), EC 3.1.3.4
   H2O + 1,2-dihexadecanoyl-sn-glycerol 3-phosphate -> Phosphate + H+ + 1,2-Diacyl-sn-glycerol dihexadecanoyl  (cytosol)

288. diacylglycerol kinase (n-C16:0) (rxn08297), EC 2.7.1.107
   ATP + 1,2-Diacyl-sn-glycerol dihexadecanoyl -> ADP + 1,2-dihexadecanoyl-sn-glycerol 3-phosphate  (cytosol)

289. glycerol-3-phosphate acyltransferase (C16:0) (rxn08549), EC 2.3.1.15
   Glycerol-3-phosphate + Palmitoyl-ACP -> ACP + 1-hexadecanoyl-sn-glycerol 3-phosphate  (cytosol)

290. palmitoyl-1-acylglycerol-3-phosphate O-acyltransferase (rxn10211), EC 2.3.1.51
   Palmitoyl-CoA + 1-hexadecanoyl-sn-glycerol 3-phosphate -> CoA + 1,2-dihexadecanoyl-sn-glycerol 3-phosphate  (cytosol)

291. myristoyl-1-acylglycerol-3-phosphate O-acyltransferase (rxn10212), EC 2.3.1.51
   Myristoyl-CoA + 1-tetradecanoyl-sn-glycerol 3-phosphate -> CoA + 1,2-ditetradecanoyl-sn-glycerol 3-phosphate  (cytosol)

292. CDP-diacylglycerol synthetase (n-C14:0) (rxn08307), EC 2.7.7.41
   CTP + 1,2-ditetradecanoyl-sn-glycerol 3-phosphate <-> PPi + CDP-1,2-ditetradecanoylglycerol  (cytosol)

293. Phosphatidylglycerol synthase (n-C14:0) (rxn09109), EC 2.7.8.5
   Glycerol-3-phosphate + CDP-1,2-ditetradecanoylglycerol <-> CMP + Phosphatidylglycerophosphate ditetradecanoyl  (cytosol)

294. phosphatidylglycerol phosphate phosphatase (n-C14:0) (rxn09102), EC 3.1.3.27
   H2O + Phosphatidylglycerophosphate ditetradecanoyl -> Phosphate + H+ + Phosphatidylglycerol ditetradecanoyl  (cytosol)

295. Phosphatidate phosphatase (n-C14:0) (rxn09063), EC 3.1.3.4
   H2O + 1,2-ditetradecanoyl-sn-glycerol 3-phosphate -> Phosphate + H+ + 1,2-Diacyl-sn-glycerol ditetradecanoyl  (cytosol)

296. diacylglycerol kinase (n-C14:0) (rxn08295), EC 2.7.1.107
   ATP + 1,2-Diacyl-sn-glycerol ditetradecanoyl -> ADP + 1,2-ditetradecanoyl-sn-glycerol 3-phosphate  (cytosol)

297. CDP-diacylglycerol synthetase (n-C14:1) (rxn08308), EC 2.7.7.41
   CTP + 1,2-ditetradec-7-enoyl-sn-glycerol 3-phosphate <-> PPi + CDP-1,2-ditetradec-7-enoylglycerol  (cytosol)

298. Phosphatidylglycerol synthase (n-C14:1) (rxn09110), EC 2.7.8.5
   Glycerol-3-phosphate + CDP-1,2-ditetradec-7-enoylglycerol <-> CMP + Phosphatidylglycerophosphate ditetradec-7-enoyl  (cytosol)

299. phosphatidylglycerol phosphate phosphatase (n-C14:1) (rxn09103), EC 3.1.3.27
   H2O + Phosphatidylglycerophosphate ditetradec-7-enoyl -> Phosphate + H+ + Phosphatidylglycerol ditetradec-7-enoyl  (cytosol)

300. Phosphatidate phosphatase (n-C14:1) (rxn09064), EC 3.1.3.4
   H2O + 1,2-ditetradec-7-enoyl-sn-glycerol 3-phosphate -> Phosphate + H+ + 1,2-Diacyl-sn-glycerol ditetradec-7-enoyl  (cytosol)

301. diacylglycerol kinase (n-C14:1) (rxn08296), EC 2.7.1.107
   ATP + 1,2-Diacyl-sn-glycerol ditetradec-7-enoyl -> ADP + 1,2-ditetradec-7-enoyl-sn-glycerol 3-phosphate  (cytosol)

302. enoyl-[acyl-carrier-protein] reductase (NADH) (n-C16:1) (rxn08394), EC 1.3.1.9
   NADH + H+ + trans-3-cis-9-palmitoleoyl-[acyl-carrier protein] -> NAD + Hexadecenoyl-ACP  (cytosol)

303. enoyl-[acyl-carrier-protein] reductase (NADH) (n-C18:0) (rxn08396), EC 1.3.1.9
   NADH + H+ + trans-octadec-2-enoyl-[acyl-carrier protein] -> NAD + Octadecanoyl-ACP  (cytosol)

304. 1-octadecanoyl-sn-glycerol 3-phosphate O-acyltransferase (n-C18:0) (rxn08088), EC 2.3.1.51
   Octadecanoyl-ACP + 1-octadecanoyl-sn-glycerol 3-phosphate -> ACP + 1,2-dioctadecanoyl-sn-glycerol 3-phosphate  (cytosol)

305. CDP-diacylglycerol synthetase (n-C18:0) (rxn08311), EC 2.7.7.41
   CTP + 1,2-dioctadecanoyl-sn-glycerol 3-phosphate <-> PPi + CDP-1,2-dioctadecanoylglycerol  (cytosol)

306. Phosphatidylglycerol synthase (n-C18:0) (rxn09113), EC 2.7.8.5
   Glycerol-3-phosphate + CDP-1,2-dioctadecanoylglycerol <-> CMP + Phosphatidylglycerophosphate dioctadecanoyl  (cytosol)

307. phosphatidylglycerol phosphate phosphatase (n-C18:0) (rxn09106), EC 3.1.3.27
   H2O + Phosphatidylglycerophosphate dioctadecanoyl -> Phosphate + H+ + Phosphatidylglycerol dioctadecanoyl  (cytosol)

308. Phosphatidate phosphatase (n-C18:0) (rxn09067), EC 3.1.3.4
   H2O + 1,2-dioctadecanoyl-sn-glycerol 3-phosphate -> Phosphate + H+ + 1,2-Diacyl-sn-glycerol dioctadecanoyl  (cytosol)

309. diacylglycerol kinase (n-C18:0) (rxn08299), EC 2.7.1.107
   ATP + 1,2-Diacyl-sn-glycerol dioctadecanoyl -> ADP + 1,2-dioctadecanoyl-sn-glycerol 3-phosphate  (cytosol)

310. glycerol-3-phosphate acyltransferase (C18:0) (rxn08551), EC 2.3.1.15
   Glycerol-3-phosphate + Octadecanoyl-ACP -> ACP + 1-octadecanoyl-sn-glycerol 3-phosphate  (cytosol)

311. stearoyl-1-acylglycerol-3-phosphate O-acyltransferase (rxn10213), EC 2.3.1.51
   strcoa + 1-octadecanoyl-sn-glycerol 3-phosphate -> CoA + 1,2-dioctadecanoyl-sn-glycerol 3-phosphate  (cytosol)

312. enoyl-[acyl-carrier-protein] reductase (NADH) (n-C18:1) (rxn08398), EC 1.3.1.9
   NADH + H+ + trans-3-cis-11-vacceoyl-[acyl-carrier protein] -> NAD + Octadecenoyl-ACP  (cytosol)

313. 3-hydroxyacyl-CoA dehydratase (3-hydroxyoctadecanoyl-CoA) (rxn08413), EC 4.2.1.17
   H2O + (2E)-Octadecenoyl-CoA -> (S)-3-Hydroxyoctadecanoyl-CoA  (cytosol)

314. fatty-acid-CoA ligase (decanoate transport via vectoral Co-A coupling) (rxn08448), EC 6.2.1.3
   ATP + CoA + H+ + Decanoate -> PPi + AMP + Decanoyl-CoA  (cytosol)

315. fatty-acid-CoA ligase (dodecanoate transport via vectoral Co-A coupling) (rxn08449), EC 6.2.1.3
   ATP + CoA + H+ + ddca -> PPi + AMP + Lauroyl-CoA  (cytosol)

316. fatty-acid-CoA ligase (tetradecenoate transport via vectoral Co-A coupling) (rxn08451), EC 6.2.1.3
   ATP + CoA + H+ + tetradecenoate -> PPi + AMP + Tetradecenoyl-CoA  (cytosol)

317. fatty-acid-CoA ligase (hexadecenoate transport via vectoral Co-A coupling) (rxn08453), EC 6.2.1.3
   ATP + CoA + H+ + hexadecenoate -> PPi + AMP + Hexadecenoyl-CoA  (cytosol)

318. fatty-acid-CoA ligase (octadecanoate transport via vectoral Co-A coupling) (rxn08454), EC 6.2.1.3
   ATP + CoA + H+ + ocdca -> PPi + AMP + strcoa  (cytosol)

319. fatty-acid-CoA ligase (octadecenoate transport via vectoral Co-A coupling) (rxn08455), EC 6.2.1.3
   ATP + CoA + H+ + octadecenoate -> PPi + AMP + Octadecenoyl-CoA  (cytosol)

320. fatty-acid-CoA ligase (hexanoate transport via vectoral Co-A coupling) (rxn08456), EC 6.2.1.3
   ATP + CoA + H+ + Hexanoate -> PPi + AMP + Hexanoyl-CoA  (cytosol)

321. fatty-acid-CoA ligase (octanoate transport via vectoral Co-A coupling) (rxn08457), EC 6.2.1.3
   ATP + CoA + H+ + octanoate -> PPi + AMP + Octanoyl-CoA  (cytosol)

322. Lysyl-tRNA synthetase (rxn08857), EC 6.1.1.6
   ATP + L-Lysine + H+ + tRNA(Lys) -> PPi + AMP + L-Lysine-tRNA (Lys)  (cytosol)

323. 5'-nucleotidase (dIMP) (rxn09010), EC 3.1.3.5
   H2O + dIMP -> Phosphate + H+ + Deoxyinosine  (cytosol)

324. Nucleoside triphosphate tripolyhydrolase (rxn09016), EC 3.1.5.1
   H2O + GTP -> H+ + Guanosine + Triphosphate  (cytosol)

325. polyphosphate kinase (rxn09176), EC 2.7.4.1
   ATP + Phosphate + H+ <-> ADP + PPi  (cytosol)

326. UDP-N-acetyl-D-glucosamine pyrophosphohydrolase (periplasm) (rxn09341), EC 3.6.1.45
   H2O + UDP-N-acetylglucosamine -> UMP + N-Acetyl-D-glucosamine1-phosphate  (cytosol)

327. UDP-N-acetylglucosamine diphosphorylase (rxn09486), EC 2.7.7.23
   UTP + N-Acetyl-D-glucosamine1-phosphate <-> PPi + UDP-N-acetyl-D-galactosamine  (cytosol)

328. UDP-N-acetyl-D-galactosamine:D-glucuronyl-N-acetyl-1,3-beta-D- (rxn06741), EC 2.4.1.175
   UDP-N-acetyl-D-galactosamine + D-Glucuronyl-N-acetyl-1,3-beta-D-galactosaminylproteoglycan <-> UDP + N-Acetyl-beta-D-galactosaminyl-1,4-beta-D-glucuronyl-N-acetyl-1,3- beta-D-galactosaminylproteoglycan  (cytosol)

329. UDP-N-acetyl-D-galactosamine pyrophosphohydrolase (periplasm) (rxn09340), EC 3.6.1.45
   H2O + UDP-N-acetyl-D-galactosamine -> UMP + N-Acetyl-D-galactosamine 1-phosphate  (cytosol)

330. UDPgalactose pyrophosphohydrolase (rxn09348), EC 3.6.1.45
   H2O + UDP-galactose -> UMP + D-Galactose 1-phosphate  (cytosol)

331. UDP-D-glucuronate pyrophosphohydrolase (periplasm) (rxn09355), EC 3.6.1.45
   H2O + UDPglucuronate -> UMP + D-Glucuronate 1-phosphate  (cytosol)

332. fatty-acid--CoA ligase (n-C26:0), peroxisomal (rxn09445), EC 6.2.1.3
   ATP + CoA + H+ + hexacosanoate -> PPi + AMP + Hexacosanoyl-CoA  (cytosol)

333. fatty-acid--CoA ligase (n-C24:0), peroxisomal (rxn09446), EC 6.2.1.3
   ATP + CoA + H+ + tetracosanoate -> PPi + AMP + Lignoceroyl-CoA  (cytosol)

334. fatty-acid--CoA ligase (octadecynoate) (rxn09447), EC 6.2.1.3
   ATP + CoA + H+ + octadecynoate -> PPi + AMP + Octadecynoyl-CoA  (cytosol)

335. 3-hydroxyacyl-CoA dehydratase (3-hydroxyhexacosyl-CoA), peroxisomal (rxn09473), EC 4.2.1.17
   H2O + trans-Hexacos-2-enoyl-CoA <-> (S)-3-Hydroxyhexacosyl-CoA  (cytosol)

336. mevalonate kinase (gtp) (rxn09615), EC 2.7.1.36
   GTP + Mevalonic acid -> GDP + 5-phosphomevalonate  (cytosol)

337. cytosine 5-methyltransferase (rxn09888), EC 2.1.1.37
   S-Adenosyl-L-methionine + Cytosine -> S-Adenosyl-homocysteine + H+ + 5-Methylcytosine  (cytosol)

338. dihydroxy-acid dehydratase (2,3-dihydroxy-3-methylpentanoate) (rxn09889), EC 4.2.1.9
   2,3-Dihydroxy-3-methylvalerate -> H2O + (R)-2-Oxo-3-methylpentanoate  (cytosol)

339. alpha-N-arabinofuranosidase (rxn09988), EC 3.2.1.55
   2 H2O + Arabinan <-> 3 L-Arabinose  (cytosol)

340. fatty-acid--CoA ligase (Iso-C16:1) (rxn10019), EC 6.2.1.3
   ATP + CoA + Fatty acid (Iso-C16:1) -> PPi + AMP + Iso-C16:1 CoA  (cytosol)

341. fatty-acid--CoA ligase (anteiso-C17:1) (rxn10020), EC 6.2.1.3
   ATP + CoA + Fatty acid (Anteiso-C17:1) -> PPi + AMP + Anteiso-C17:1 CoA  (cytosol)

342. fatty-acid--CoA ligase (Iso-C17:1) (rxn10021), EC 6.2.1.3
   ATP + CoA + Fatty acid (Iso-C17:1) -> PPi + AMP + Iso-C17:1 CoA  (cytosol)

343. dCMP deaminase (CMP) (rxn10054), EC 3.5.4.12
   H2O + CMP + H+ -> NH3 + UMP  (cytosol)

344. NAD kinase (GTP) (rxn10056), EC 2.7.1.23
   NAD + GTP -> NADP + GDP  (cytosol)

345. NAD kinase (dGTP) (rxn10058), EC 2.7.1.23
   NAD + dGTP -> NADP + dGDP  (cytosol)

346. rxn90002, EC 2.7.2.3
   H+ + 3-Phosphoglycerate + dGTP <-> 1,3-Bisphospho-D-glycerate + dGDP  (cytosol)

347. rxn90003, EC 2.7.2.3
   H+ + dATP + 3-Phosphoglycerate <-> dADP + 1,3-Bisphospho-D-glycerate  (cytosol)

348. NAD kinase (dTTP) (rxn10060), EC 2.7.1.23
   NAD + TTP -> NADP + dTDP  (cytosol)

349. 2,3-diketo-5-methylthio-1-phosphopentane degradation reaction (rxn10075)
   3 H2O + 2,3-diketo5-methylthio-1-phosphopentane -> Phosphate + Formate + 7 H+ + 4-methylthio 2-oxobutyrate  (cytosol)

350. Phosphatidylglycerol phosphate phosphatase (Ecoli) (rxn10107), EC 3.1.3.27
   H2O + Phosphatidylglycerophosphate -> Phosphate + H+ + Phospatidylglycerol (Ecoli)  (cytosol)

351. CDP-glycerol:poly(glycerophosphate) glycerophosphotransferase (rxn10192), EC 2.7.8.12
   45 CDPglycerol + N-Acetyl-beta-D-mannosaminyl-1,4-N-acetyl-D- glucosaminyldiphosphoundecaprenol -> 45 CMP + Prenol-45n teichoic acid  (cytosol)

352. Teichoic acid (unsubstituted) export (rxn10194), EC 3.6.3.40
   Prenol-45n teichoic acid + Peptidoglycan polymer (n-1 subunits) -> Undecaprenylphosphate + glycerol teichoic acid (n=45), linked, unsubstituted  (cytosol)

353. palmitoyl-glycerol-3-phosphate O-acyltransferase (rxn10202), EC 2.3.1.15
   Glycerol-3-phosphate + Palmitoyl-CoA -> CoA + 1-hexadecanoyl-sn-glycerol 3-phosphate  (cytosol)

354. palmitoyl-lipoteichoic acid synthesis (n=24), linked, unsubstituted (rxn10289), EC 2.7.8.12
   24 CDPglycerol + Diglucosyl-1,2 dipalmitoylglycerol -> 24 CMP + Palmitoyllipoteichoic acid (n=24), linked, unsubstituted  (cytosol)

355. myristoyl-lipoteichoic acid synthesis (n=24), linked, unsubstituted (rxn10290), EC 2.7.8.12
   24 CDPglycerol + Diglucosyl-1,2 dimyristoylglycerol -> 24 CMP + Myristoyllipoteichoic acid (n=24), linked, unsubstituted  (cytosol)

356. stearoyl-lipoteichoic acid synthesis (n=24), linked, unsubstituted (rxn10291), EC 2.7.8.12
   24 CDPglycerol + Diglucosyl-1,2 distearoylglycerol -> 24 CMP + Stearoyllipoteichoic acid (n=24), linked, unsubstituted  (cytosol)

357. isoheptadecanoyl-lipoteichoic acid synthesis (n=24), linked, unsubstituted (rxn10292), EC 2.7.8.12
   24 CDPglycerol + Diglucosyl-1,2 diisoheptadecanoylglycerol -> 24 CMP + Isoheptadecanoyllipoteichoic acid (n=24), linked, unsubstituted  (cytosol)

358. anteisoheptadecanoyl-lipoteichoic acid synthesis (n=24), linked, unsubstituted (rxn10293), EC 2.7.8.12
   24 CDPglycerol + Diglucosyl-1,2 dianteisoheptadecanoylglycerol -> 24 CMP + Anteisoheptadecanoyllipoteichoic acid (n=24), linked, unsubstituted  (cytosol)

359. isotetradecanoyl-lipoteichoic acid synthesis (n=24), linked, unsubstituted (rxn10294), EC 2.7.8.12
   24 CDPglycerol + Diglucosyl-1,2 diisotetradecanoylglycerol -> 24 CMP + Isotetradecanoyllipoteichoic acid (n=24), linked, unsubstituted  (cytosol)

360. isopentadecanoyl-lipoteichoic acid synthesis (n=24), linked, unsubstituted (rxn10295), EC 2.7.8.12
   24 CDPglycerol + Diglucosyl-1,2 diisopentadecanoylglycerol -> 24 CMP + Isopentadecanoyllipoteichoic acid (n=24), linked, unsubstituted  (cytosol)

361. anteisopentadecanoyl-lipoteichoic acid synthesis (n=24), linked, unsubstituted (rxn10296), EC 2.7.8.12
   24 CDPglycerol + Diglucosyl-1,2 dianteisopentadecanoylglycerol -> 24 CMP + Anteisopentadecanoyllipoteichoic acid (n=24), linked, unsubstituted  (cytosol)

362. isohexadecanoyl-lipoteichoic acid synthesis (n=24), linked, unsubstituted (rxn10297), EC 2.7.8.12
   24 CDPglycerol + Diglucosyl-1,2 diisohexadecanoylglycerol -> 24 CMP + Isohexadecanoyllipoteichoic acid (n=24), linked, unsubstituted  (cytosol)

363. fatty-acid--CoA ligase (Iso-C14:0) (rxn10404), EC 6.2.1.3
   ATP + CoA + H+ + fa1 -> PPi + AMP + Iso-C14:0 CoA  (cytosol)

364. fatty-acid--CoA ligase (anteiso-C15:0) (rxn10405), EC 6.2.1.3
   ATP + CoA + H+ + fa4 -> PPi + AMP + Anteiso-C15:0 CoA  (cytosol)

365. fatty-acid--CoA ligase (Iso-C15:0) (rxn10406), EC 6.2.1.3
   ATP + CoA + H+ + fa3 -> PPi + AMP + Iso-C15:0 CoA  (cytosol)

366. fatty-acid--CoA ligase (Iso-C16:0) (rxn10407), EC 6.2.1.3
   ATP + CoA + H+ + fa6 -> PPi + AMP + Iso-C16:0 CoA  (cytosol)

367. fatty-acid--CoA ligase (anteiso-C17:0) (rxn10408), EC 6.2.1.3
   ATP + CoA + H+ + fa12 -> PPi + AMP + Anteiso-C17:0 CoA  (cytosol)

368. fatty-acid--CoA ligase (Iso-C17:0) (rxn10409), EC 6.2.1.3
   ATP + CoA + H+ + fa11 -> PPi + AMP + Iso-C17:0 CoA  (cytosol)

369. 3-dehydroquinate dehydratase (rxn11213)
   5-Dehydroquinate -> H2O + 5-Dehydroshikimate  (cytosol)

370. Shikimate:NADP+ 5-oxidoreductase (rxn01741), EC 1.1.1.25
   NADPH + H+ + 5-Dehydroshikimate -> NADP + Shikimate  (cytosol)

371. S-Adenosyl-L-methionine:tRNA (uracil-5-)-methyltransferase (rxn11547), EC 2.1.1.35
   S-Adenosyl-L-methionine + tRNA uridine -> S-Adenosyl-homocysteine + H+ + tRNA containing thymine  (cytosol)

372. S-Adenosyl-L-methionine:tRNA (guanine-N1-)-methyltransferase (rxn11548), EC 2.1.1.31
   S-Adenosyl-L-methionine + tRNA guanine -> S-Adenosyl-homocysteine + H+ + tRNA containing N1-methylguanine  (cytosol)

373. S-Adenosyl-L-methionine:tRNA (uracil-5-)-methyltransferase (rxn11951), EC 2.1.1.35
   S-Adenosyl-L-methionine + tRNA UpsiC -> S-Adenosyl-homocysteine + H+ + tRNA TpsiC  (cytosol)

374. ferrochelatase (rxn12218)
   Fe2+ + Protoporphyrin <-> Heme + 2 H+  (cytosol)

375. (3R)-3-Hydroxyacyl-CoA:NADP+ oxidoreductase (rxn12767), EC 1.1.1.36
   NADPH + H+ + 3-Oxodecanoyl-CoA <-> NADP + (R)-Hydroxydecanoyl-CoA  (cytosol)

376. (R)-Hydroxyacyl-CoA:NADP oxidoreductase (rxn12768), EC 1.1.1.36
   NADPH + H+ + 3-Oxododecanoyl-CoA <-> NADP + (R)-3-Hydroxydodecanoyl-CoA  (cytosol)

377. (3R)-3-Hydroxyacyl-CoA:NADP+ oxidoreductase (rxn12769), EC 1.1.1.36
   NADPH + H+ + 3-Oxotetradecanoyl-CoA <-> NADP + (R)-3-hydroxytetradecanoyl-coa  (cytosol)

378. (3R)-3-Hydroxyacyl-CoA:NADP+ oxidoreductase (rxn12770), EC 1.1.1.36
   NADPH + H+ + 3-Oxohexanoyl-CoA <-> NADP + (R)-Hydroxyhexanoyl-CoA  (cytosol)

379. (3R)-3-Hydroxyacyl-CoA:NADP+ oxidoreductase (rxn12771), EC 1.1.1.36
   NADPH + H+ + 3-Oxooctanoyl-CoA <-> NADP + (R)-Hydroxyoctanoyl-CoA  (cytosol)

380. adenine phosphoribosyltransferase (rxn12778), EC 2.4.2.7
   PPi + AICAR <-> PRPP + C04051  (cytosol)

381. Spermidine synthase (rxn13085)
   S-Adenosyl-L-methionine + Putrescine -> CO2 + 5-Methylthioadenosine + Spermidine  (cytosol)

382. 3-Hydroxybutyryl-CoA-hydratase (rxn13420)
   H2O + Crotonyl-CoA <-> 3-Hydroxybutyryl-CoA  (cytosol)

383. 3-Hydroxybutyryl-CoA-reductase (rxn13421)
   NAD + 3-Hydroxybutyryl-CoA <-> NADH + H+ + Acetoacetyl-CoA  (cytosol)

384. proline oxidase (rxn13741), EC 1.5.1.2
   L-Proline + Ubiquinone-8 -> H+ + 1-Pyrroline-5-carboxylate + Ubiquinol-8  (cytosol)

385. Peptidoglycan subunit synthesis (rxn13936)
   2 Undecaprenyl-diphospho-N-acetylmuramoyl--N-acetylglucosamine-L-ala-D-glu-meso-2-6-diaminopimeloyl-D-ala-D-ala -> 2 H+ + 2 Bactoprenyl diphosphate + two linked disacharide pentapeptide murein units (uncrosslinked, middle of chain)  (cytosol)

386. murein crosslinking transpeptidase 1B:(A2pm->A2pm) (periplasm) (rxn08888)
   two linked disacharide pentapeptide murein units (uncrosslinked, middle of chain) <-> Ala-Ala + two disacharide linked murein units, pentapeptide corsslinked tripeptide (A2pm->A2pm) (middle of chain)  (cytosol)

387. murein L,D-carboxypeptidase (murein5px3p) (periplasm) (rxn08930), EC 3.4.17.13
   H2O + two disacharide linked murein units, pentapeptide corsslinked tripeptide (A2pm->A2pm) (middle of chain) <-> Ala-Ala + two disacharide linked murein units, tripeptide crosslinked tripeptide (A2pm->A2pm) (middle of chain)  (cytosol)

388. murein L,D-endopeptidase (murein3px3p) (periplasm) (rxn08931)
   H2O + two disacharide linked murein units, tripeptide crosslinked tripeptide (A2pm->A2pm) (middle of chain) <-> two linked disacharide tripeptide murein units (uncrosslinked, middle of chain)  (cytosol)

389. murein L,D-endopeptidase (murein5px3p) (periplasm) (rxn08932)
   H2O + two disacharide linked murein units, pentapeptide corsslinked tripeptide (A2pm->A2pm) (middle of chain) <-> two linked disacharide pentapeptide and tripeptide murein units (uncrosslinked, middle of chain)  (cytosol)

390. [enzyme]-S-sulfanylcysteine:tRNA-uridine sulfurtransferase(ATP-hydrolysing) (rxn14132), EC 2.8.1.4
   ATP + tRNA uridine + C15812 <-> PPi + AMP + C15811 + tRNA containing s2U  (cytosol)

391. Nitrite:(acceptor) oxidoreductase (rxn14173), EC 1.7.99.4
   2 H+ + 2 Cytochrome c2+ + Nitrate -> H2O + Nitrite + 2 Cytochrome c3+  (cytosol)

392. 3-sulfolactate:NAD+ oxidoreductase (rxn14302), EC 1.1.1.272
   NADH + H+ + 3-Sulfopyruvate <-> NAD + 3-Sulfolactate  (cytosol)

393. ATP:[protein]-L-tyrosine O-phosphotransferase (receptor-type) (rxn06181), EC 2.7.10.1, 2.7.10.2, 2.7.12.1, 2.7.12.2
   ATP + Protein tyrosine -> ADP + Protein tyrosine phosphate  (cytosol)

394. Protein-tyrosine-phosphate phosphohydrolase (rxn06182), EC 3.1.3.48
   H2O + Protein tyrosine phosphate -> Phosphate + H+ + Protein tyrosine  (cytosol)

395. flavodoxin reductase (NADPH) (rxn08519), EC 1.18.1.2
   NADPH + H+ + flavodoxin (oxidized) <-> NADP + flavodoxin (reduced)  (cytosol)

396. ribonucleoside-triphosphate reductase (ATP) (flavodoxin) (rxn09235)
   ATP + flavodoxin (reduced) <-> H2O + dATP + flavodoxin (oxidized)  (cytosol)

397. ribonucleoside-triphosphate reductase (CTP) (flavodoxin) (rxn09237)
   CTP + flavodoxin (reduced) <-> H2O + dCTP + flavodoxin (oxidized)  (cytosol)

398. ribonucleoside-triphosphate reductase (UTP) (flavodoxin) (rxn09238)
   UTP + flavodoxin (reduced) <-> H2O + dUTP + flavodoxin (oxidized)  (cytosol)

399. indolepyruvate ferredoxin oxidoreductase (hydroxyphenylpyvurate) (rxn10563)
   CoA + p-hydroxyphenylpyruvate + 2 ferredoxin (oxidized) 2[4Fe-4S] <-> CO2 + H+ + 4-Hydroxyphenylacetyl-CoA + 2 ferredoxin (reduced) 2[4Fe-4S]  (cytosol)

400. Ech Hydrogenase (rxn13768)
   ferredoxin (reduced) 2[4Fe-4S] <-> ferredoxin (oxidized) 2[4Fe-4S]  (cytosol)